Lactobacillus backii strain TMW 1.1992 (Tjmoutinho/Lactobacillus): Galactose metabolism
Organism: Loigolactobacillus backii
9 reactions and 10 genes.
The model file names no subsystems; reactions are grouped by the subsystem or pathway that their identifiers have in BiGG, VMH, KEGG or MetaCyc, so a group may be only a fragment of its pathway.

1. UDPglucose 4-epimerase (rxn00214_c), EC 5.1.3.2
   UDP-glucose ⇌ UDP-galactose  (cytosol)
   Genes: 375175_._22_._peg_._1797

2. UDP-D-galactopyranose furanomutase (rxn00358_c), EC 5.4.99.9
   UDP-galactose ⇌ UDP-D-galacto-1,4-furanose  (cytosol)
   Genes: 375175_._22_._peg_._1439

3. UTP:alpha-D-galactose-1-phosphate uridylyltransferase (rxn00355_c), EC 2.7.7.10
   UTP + D-Galactose 1-phosphate ⇌ PPi + UDP-galactose  (cytosol)
   Genes: 375175_._22_._peg_._186

4. D-Galactose 6-phosphate ketol-isomerase (rxn02318_c), EC 5.3.1.26
   6-Phospho-D-galactose ⇌ D-Tagatose 6-phosphate  (cytosol)
   Genes: 375175_._22_._peg_._2702 or 375175_._22_._peg_._2701

5. UTP:D-Tagatose 6-phosphate 1-phosphotransferase (rxn02316_c), EC 2.7.1.11
   UTP + D-Tagatose 6-phosphate ⇌ UDP + H+ + D-Tagatose 1,6-biphosphate  (cytosol)
   Genes: 375175_._22_._peg_._1595 or 375175_._22_._peg_._581

6. CTP:D-Tagatose 6-phosphate 1-phosphotransferase (rxn02315_c), EC 2.7.1.11
   CTP + D-Tagatose 6-phosphate ⇌ H+ + CDP + D-Tagatose 1,6-biphosphate  (cytosol)
   Genes: 375175_._22_._peg_._1595 or 375175_._22_._peg_._581

7. ATP:D-tagatose-6-phosphate 1-phosphotransferase (rxn02314_c), EC 2.7.1.11, 2.7.1.144, 2.7.1.56
   ATP + D-Tagatose 6-phosphate ⇌ ADP + H+ + D-Tagatose 1,6-biphosphate  (cytosol)
   Genes: 375175_._22_._peg_._741 or 375175_._22_._peg_._917 or (375175_._22_._peg_._1595 or 375175_._22_._peg_._581)

8. ITP:D-Tagatose 6-phosphate 1-phosphotransferase (rxn02317_c), EC 2.7.1.11
   ITP + D-Tagatose 6-phosphate ⇌ H+ + IDP + D-Tagatose 1,6-biphosphate  (cytosol)
   Genes: 375175_._22_._peg_._1595 or 375175_._22_._peg_._581

9. D-tagatose 1,6-bisphosphate D-glyceraldehyde-3-phosphate-lyase (glycerone-phosphate-forming) (rxn00787_c), EC 4.1.2.40
   D-Tagatose 1,6-biphosphate ⇌ Glycerone-phosphate + Glyceraldehyde3-phosphate  (cytosol)
   Genes: 375175_._22_._peg_._2700